AGORA2 Enterococcus faecalis 7330257 1: Glycolysis/gluconeogenesis
Organism: Enterococcus faecalis 7330257 1
30 reactions and 34 genes.

1. 6-phospho-beta-glucosidase, EC 3.2.1.86
   H2O + Salicin 6-phosphate => 2-(Hydroxymethyl)phenol + D-Glucose 6-phosphate  (cytosol)
   Genes: Q9W_RS09610 or Q9W_RS14340 or Q9W_RS05180 or Q9W_RS04345 or Q9W_RS14345 or Q9W_RS05790 or Q9W_RS14245
   MetaNetX MNXR68225

2. alpha-D-Glucose 6-phosphate ketol-isomerase, EC 5.3.1.9
   D-Glucose 6-phosphate <=> beta-D-glucose 6-phosphate  (cytosol)
   Genes: Q9W_RS05205
   MetaNetX MNXR69084

3. beta-D-Glucose 6-phosphate ketol-isomerase, EC 5.3.1.9
   beta-D-glucose 6-phosphate <=> D-Fructose 6-phosphate  (cytosol)
   Genes: Q9W_RS05205
   MetaNetX MNXR82946

4. Phosphofructokinase, EC 2.7.1.11
   ATP + D-Fructose 6-phosphate => ADP + D-Fructose 1,6-bisphosphate + H+  (cytosol)
   Genes: 1151201.3.1439_22.peg
   MetaNetX MNXR102507

5. Fructose-Bisphosphate Aldolase, EC 4.1.2.13
   D-Fructose 1,6-bisphosphate <=> Dihydroxyacetone phosphate + Glyceraldehyde 3-phosphate  (cytosol)
   Genes: 1151201.3.114_5.peg
   Rhea 14732; KEGG R01068; MetaNetX MNXR99459

6. Triose-Phosphate Isomerase, EC 5.3.1.1
   Dihydroxyacetone phosphate <=> Glyceraldehyde 3-phosphate  (cytosol)
   Genes: 1151201.3.744_45.peg
   KEGG R01015; MetaNetX MNXR104918

7. Glyceraldehyde-3-Phosphate Dehydrogenase, EC 1.2.1.12, 1.2.1.59
   Glyceraldehyde 3-phosphate + NAD+ + phosphate <=> 3-Phospho-D-glyceroyl phosphate + H+ + NADH  (cytosol)
   Rhea 10303; KEGG R01061; MetaNetX MNXR100040

8. Phosphoglycerate Kinase, EC 2.7.2.3
   3-Phospho-D-glycerate + ATP <=> 3-Phospho-D-glyceroyl phosphate + ADP  (cytosol)
   Genes: 1151201.3.745_30.peg
   Rhea 14804; KEGG R01512; MetaNetX MNXR102538

9. Fructose-Bisphosphatase, EC 3.1.3.11
   D-Fructose 1,6-bisphosphate + H2O => D-Fructose 6-phosphate + phosphate  (cytosol)
   Genes: 1151201.3.369_9.peg
   MetaNetX MNXR99465

10. Glucose-6-Phosphate Isomerase, EC 5.3.1.9
   D-Glucose 6-phosphate <=> D-Fructose 6-phosphate  (cytosol)
   Genes: 1151201.3.353_27.peg
   MetaNetX MNXR102535

11. phosphoglucomutase, EC 5.4.2.2
   beta D-Glucose 1-phosphate <=> beta-D-glucose 6-phosphate  (cytosol)
   Genes: Q9W_RS11300 or Q9W_RS15905
   MetaNetX MNXR6562

12. Phosphoglucomutase, EC 5.4.2.2, 5.4.2.5, 5.4.2.8
   D-Glucose 1-phosphate <=> D-Glucose 6-phosphate  (cytosol)
   KEGG R08639; MetaNetX MNXR102548

13. Salicin 6 phosphate glucohydrolase, EC 3.2.1.86
   H2O + Salicin 6-phosphate => 2-(Hydroxymethyl)phenol + beta-D-glucose 6-phosphate  (cytosol)
   Genes: Q9W_RS14340 or Q9W_RS09610 or Q9W_RS14245 or Q9W_RS05790 or Q9W_RS14345 or Q9W_RS04345 or Q9W_RS05180
   MetaNetX MNXR54928

14. Arbutin 6-phosphate glucohydrolase, EC 3.2.1.86
   Arbutin 6-phosphate + H2O => D-Glucose 6-phosphate + Hydroquinone  (cytosol)
   Genes: Q9W_RS14340 or Q9W_RS09610 or Q9W_RS14245 or Q9W_RS14345 or Q9W_RS05790 or Q9W_RS04345 or Q9W_RS05180
   MetaNetX MNXR80352

15. Arbutin 6-phosphate glucohydrolase, EC 3.2.1.86
   Arbutin 6-phosphate + H2O => beta-D-glucose 6-phosphate + Hydroquinone  (cytosol)
   Genes: Q9W_RS04345 or Q9W_RS14345 or Q9W_RS05790 or Q9W_RS14245 or Q9W_RS05180 or Q9W_RS09610 or Q9W_RS14340
   MetaNetX MNXR79708

16. Acetyl Coenzyme A Synthetase, EC 6.2.1.1
   Acetate + ATP + CoA => Acetyl-CoA + AMP + Diphosphate  (cytosol)
   Rhea 23179; KEGG R00235; MetaNetX MNXR95413

17. pyruvate dehydrogenase (dihydrolipoamide) reversible, EC 2.3.1.12
   S-Acetyldihydrolipoamide + CoA <=> Acetyl-CoA + dihydrolipoamide  (cytosol)
   Genes: Q9W_RS04905
   MetaNetX MNXR55828

18. pyruvate dehydrogenase (dihydrolipoamide dehydrogenase), EC 1.8.1.4
   dihydrolipoamide + NAD+ => H+ + lipoamide + NADH  (cytosol)
   Genes: Q9W_RS06075 or Q9W_RS04910
   MetaNetX MNXR55548

19. alcohol dehydrogenase (ethanol), EC 1.1.1.1, 1.1.1.71
   Ethanol + NAD+ <=> Acetaldehyde + H+ + NADH  (cytosol)
   Genes: Q9W_RS05925 or Q9W_RS11590
   Rhea 25293; KEGG R00754; MetaNetX MNXR95725

20. 6-phospho-beta-glucosidase, EC 3.2.1.86
   6-Phospho-beta-D-glucosyl-(1,4)-D-glucose + H2O => D-Glucose 6-phosphate + D-glucose  (cytosol)
   Genes: Q9W_RS14340 or Q9W_RS09610 or Q9W_RS14245 or Q9W_RS05790 or Q9W_RS14345 or Q9W_RS04345 or Q9W_RS05180
   MetaNetX MNXR93692

21. aldose 1-epimerase (glucose), reversible, EC 5.1.3.3
   beta D-glucose <=> D-glucose  (cytosol)
   Genes: Q9W_RS03490 or Q9W_RS11305
   MetaNetX MNXR93728

22. Hexokinase (D-Glucose:ATP), EC 2.7.1.1, 2.7.1.2
   ATP + D-glucose => ADP + D-Glucose 6-phosphate + H+  (cytosol)
   Genes: Q9W_RS10490
   Rhea 17828; KEGG R00299; MetaNetX MNXR100612

23. Enolase, EC 4.2.1.11
   D-Glycerate 2-phosphate <=> H2O + Phosphoenolpyruvate  (cytosol)
   Genes: 1151201.3.743_3.peg
   Rhea 10167; KEGG R00658; MetaNetX MNXR97932

24. Pyruvate Kinase, EC 2.7.1.40
   ADP + H+ + Phosphoenolpyruvate => ATP + Pyruvate  (cytosol)
   Genes: 1151201.3.1438_36.peg
   Rhea 18160; KEGG R00200; MetaNetX MNXR103371

25. L-Lactate Dehydrogenase, EC 1.1.1.27
   L-lactate + NAD+ <=> H+ + NADH + Pyruvate  (cytosol)
   Genes: Q9W_RS17650 or Q9W_RS12785
   Rhea 23447; KEGG R00703; MetaNetX MNXR101040

26. Pyruvate,phosphate dikinase., EC 2.7.9.1
   ATP + phosphate + Pyruvate => AMP + H+ + Phosphoenolpyruvate + Diphosphate  (cytosol)
   Genes: Q9W_RS10870
   MetaNetX MNXR4389

27. fructose-1-phosphate kinase, EC 2.7.1.56
   ATP + D-Fructose 1-phosphate => ADP + D-Fructose 1,6-bisphosphate + H+  (cytosol)
   Genes: (Q9W_RS12390 or Q9W_RS12510) and (Q9W_RS12510 or Q9W_RS06765)
   MetaNetX MNXR2301

28. ATPD-glucose 6-phosphotransferase, EC 2.7.1.1
   ATP + beta D-glucose => ADP + beta-D-glucose 6-phosphate + H+  (cytosol)
   Genes: Q9W_RS10490
   MetaNetX MNXR5673

29. Phosphofructokinase, EC 2.7.1.11
   ATP + D-Tagatose 6-phosphate => ADP + H+ + D-Tagatose 1,6-biphosphate  (cytosol)
   Genes: ((Q9W_RS12390 or Q9W_RS12510) and (Q9W_RS12510 or Q9W_RS06765)) or Q9W_RS10770
   MetaNetX MNXR4173

30. Phosphoglycerate Mutase, EC 5.4.2.1, 5.4.2.11, 5.4.2.12
   D-Glycerate 2-phosphate <=> 3-Phospho-D-glycerate  (cytosol)
   Genes: 1151201.3.2729_33.peg
   Rhea 15904; KEGG R01518; MetaNetX MNXR102547

Genes: Q9W_RS09610, Q9W_RS14340, Q9W_RS05180, Q9W_RS04345, Q9W_RS14345, Q9W_RS05790, Q9W_RS14245, Q9W_RS05925, Q9W_RS11590, 1151201.3.743_3.peg, 1151201.3.114_5.peg, 1151201.3.369_9.peg, Q9W_RS12390, Q9W_RS12510, Q9W_RS06765, Q9W_RS05205, Q9W_RS03490, Q9W_RS11305, Q9W_RS10490, Q9W_RS17650, Q9W_RS12785, Q9W_RS04905, Q9W_RS06075, Q9W_RS04910, 1151201.3.1439_22.peg, Q9W_RS10770, 1151201.3.353_27.peg, 1151201.3.745_30.peg, 1151201.3.2729_33.peg, Q9W_RS11300, Q9W_RS15905, Q9W_RS10870, 1151201.3.1438_36.peg, 1151201.3.744_45.peg